Streptomycin biosynthesis - Listeria monocytogenes SLCC7179 (serotype 3a)
KEGG pathway lmos00521
Organism: Listeria monocytogenes SLCC7179 (serotype 3a) (Prokaryotes > Bacteria > Bacilli > Listeria)
Projected from a reference pathway through KEGG orthologs, so not all of it need apply to this organism.
Class: Metabolism > Biosynthesis of other secondary metabolites

Streptomycin is an aminocyclitol-aminoglycoside antibiotic produced by Streptomyces griseus. Streptomycin consists of aminocyclitol (streptidine), 6-deoxyhexose (streptose), and N-methyl-L-glucosamine moieties, which are formed by independent biosynthetic pathways. All of the moieties are derived from D-glucose. The streptidine moiety is synthesized via myo-inositol, which is then oxidized at C-1 and transaminated to give scyllo-inosamine. After phosphorylation, the compound is transamidinated by arginine. The same procedure is repeated at the C-3 position. The streptose moiety is made from D-glucose via a dTDP-glucose pathway. The exact biosynthetic route for the N-methyl-L-glucosamine moiety is unknown, though the biosynthetic gene cluster have been proposed.

dTDP-L-Rha biosynthesis, Glc-1P => dTDP-L-Rha (module M00793, complete in this genome)
(1) D-Glucose 1-phosphate => dTDP-glucose. dTTP + D-Glucose 1-phosphate <=> Diphosphate + dTDP-glucose (R02328, EC 2.7.7.24). Catalysed by glucose-1-phosphate thymidylyltransferase: rfbA (LMOSLCC7179_1062).
(2) dTDP-glucose => dTDP-4-oxo-6-deoxy-D-glucose. dTDP-glucose <=> dTDP-4-oxo-6-deoxy-D-glucose + H2O (R06513, EC 4.2.1.46). Catalysed by dTDP-glucose 4,6-dehydratase: rfbB (LMOSLCC7179_1064).
(3) dTDP-4-oxo-6-deoxy-D-glucose <=> dTDP-4-dehydro-beta-L-rhamnose (R06514, EC 5.1.3.13). Catalysed by dTDP-4-dehydrorhamnose 3,5-epimerase: rfbC (LMOSLCC7179_1063).
(4) dTDP-4-dehydro-beta-L-rhamnose => dTDP-L-rhamnose. dTDP-L-rhamnose + NADP+ <=> dTDP-4-dehydro-beta-L-rhamnose + NADPH + H+ (R02777, EC 1.1.1.133). Catalysed by dTDP-4-dehydrorhamnose reductase: rfbD (LMOSLCC7179_1065).

Further reactions
* D-Glucose 1-phosphate <=> D-Glucose 6-phosphate (R08639, EC 5.4.2.2). Catalysed by phosphoglucomutase: LMOSLCC7179_2386.
* 1D-myo-Inositol 3-phosphate => myo-Inositol. 1D-myo-Inositol 3-phosphate + H2O <=> myo-Inositol + Orthophosphate (R01187, EC 3.1.3.25). Catalysed by myo-inositol-1(or 4)-monophosphatase: LMOSLCC7179_1047.
* D-Glucose => D-Glucose 6-phosphate. ATP + D-Glucose <=> ADP + D-Glucose 6-phosphate (R00299, EC 2.7.1.2). Catalysed by glucokinase: glcK (LMOSLCC7179_1309).

Compounds on the reference map, across all species
D-Glucose; D-Glucose 6-phosphate; D-Glucose 1-phosphate; myo-Inositol; Streptomycin; dTDP-4-dehydro-beta-L-rhamnose; 2,4,6/3,5-Pentahydroxycyclohexanone; dTDP-glucose; Streptidine 6-phosphate; Streptomycin 6-phosphate; 1-Amino-1-deoxy-scyllo-inositol; Dihydrostreptomycin 6-phosphate; 1-Amino-1-deoxy-scyllo-inositol 4-phosphate; 1-Guanidino-1-deoxy-scyllo-inositol 4-phosphate; 1D-1-Guanidino-3-amino-1,3-dideoxy-scyllo-inositol; dTDP-L-rhamnose; dTDP-L-dihydrostreptose; 1D-myo-Inositol 3-phosphate; 1-Guanidino-1-deoxy-scyllo-inositol; 1D-1-Guanidino-1-deoxy-3-dehydro-scyllo-inositol; O-(1->4)-alpha-L-Dihydrostreptosyl-streptidine 6-phosphate; NDP-N-methyl-L-glucosamine; N1-Amidinostreptamine 6-phosphate; dTDP-4-oxo-6-deoxy-D-glucose

Modules complete in this genome
* dTDP-L-Rha biosynthesis, Glc-1P => dTDP-L-Rha (M00793)

Related pathways
* Polyketide sugar unit biosynthesis
